One subsystem of 948102.3 (emmamglass/ProbioticsAndWomensHealth), a genome-scale metabolic model of Mycobacteroides franklinii: 4 reactions and 8 genes.
The model file names no subsystems; reactions are grouped by the subsystem or pathway that their identifiers have in BiGG, VMH, KEGG or MetaCyc, so a group may be only a fragment of its pathway.
Gene identifiers with a prefix, such as psuu:Psuf_084930, appear to be sequence matches in KEGG and can belong to other species.

1. Penicillin amidohydrolase, EC 3.5.1.11
   Penam + H2O <-> 6-Aminopenicillanate + Carboxylic acid  (cytosol)
   Genes: nph:NP_2778A or psuu:Psuf_084930

2. N-(5-Amino-5-Carboxypentanoyl)-L-Cysteinyl-D-Valine Synthase, EC 6.3.2.26
   H2O + 3 ATP + L-Cysteine + L-Valine + L-2-Aminoadipate -> ACV + 3 PPi + 3 AMP + 6 H+  (cytosol)
   Genes: sct:SCAT_5684 or amyy:YIM_39185

3. penicillin-N,2-oxoglutarate:oxygen oxidoreductase (ring-expanding), EC 1.14.20.1
   Penicillin N + O2 + 2-Oxoglutarate -> DAOC + H2O + CO2 + Succinate  (cytosol)
   Genes: aab:A4R43_03205

4. Cephalosporin-C acetylhdrolase, EC 3.1.1.41
   Cephalosporin C + H2O <-> Deacetylcephalosporin C + Acetate + H+  (cytosol)
   Genes: pbv:AR543_20345 or tco:Theco_1700 or far:ABE41_017465

Genes: nph:NP_2778A, psuu:Psuf_084930, sct:SCAT_5684, amyy:YIM_39185, aab:A4R43_03205, pbv:AR543_20345, tco:Theco_1700, far:ABE41_017465

Subsystem: Penicillin and cephalosporin biosynthesis